MetaCyc:TCA cycle II (plants and fungi) in an organism or community that the file does not name
Subsystem of Model Exported from COBRA Toolbox (emilpaulitz/PCM), a genome-scale metabolic model of an organism or community that the file does not name. It holds 6 reactions and 3 genes.

1. 2-oxoglutarate:NAD+ 2-oxidoreductase (CoA-succinylating);
   alpha-Ketoglutarate, 2-Oxoglutarate + Coenzyme A + Nicotinamide adenine dinucleotide -> Nicotinamide adenine dinucleotide - reduced + H+, proton + Succinyl-CoA + CO2, carbon dioxide  (chloroplast)
   Genes: ATAre_1_3G25940
   Note: Evidence and GPR from Uniprot or BRENDA

2. (S)-malate:NAD+ oxidoreductase (reversible), EC 1.1.1.37
   Nicotinamide adenine dinucleotide - reduced + Oxaloacetate + H+, proton -> Malate + Nicotinamide adenine dinucleotide  (chloroplast)
   Genes: ATAre_1_3G42780

3. (S)-malate:NAD+ oxidoreductase, EC 1.1.1.37
   Malate + Nicotinamide adenine dinucleotide -> Nicotinamide adenine dinucleotide - reduced + Oxaloacetate + H+, proton  (chloroplast)
   Genes: ATAre_1_3G42780

4. acetyl-CoA:oxaloacetate C-acetyltransferase (thioester-hydrolysing), EC 2.3.3.1, 2.3.3.3, 2.3.3.5, 2.3.3.16
   H2O, water + [FA0705] CoA 2:0 [Acetyl coenzyme A] + Oxaloacetate -> H+, proton + Citrate + Coenzyme A  (chloroplast)

5. citrate hydro-lyase (cis-aconitate-forming), EC 4.2.1.3
   Citrate -> H2O, water + cis-Aconitate  (chloroplast)
   Genes: ATAre_1_2G13480

6. citrate hydro-lyase (cis-aconitate-forming) (reversible), EC 4.2.1.3
   H2O, water + cis-Aconitate -> Citrate  (chloroplast)
   Genes: ATAre_1_2G13480